One subsystem of 908937.9 (emmamglass/PATHGENN), a genome-scale metabolic model of Prevotella dentalis DSM 3688: 20 reactions and 24 genes.
The model file names no subsystems; reactions are grouped by the subsystem or pathway that their identifiers have in BiGG, VMH, KEGG or MetaCyc, so a group may be only a fragment of its pathway.
The model names genes by KEGG entries, such as pdt:Prede_0543. These are probably homologs, not this organism's own genes.

1. D-Glycerate Dehydrogenase, EC 1.1.1.26, 1.1.1.29, 1.1.1.81
   Glycerate + NAD <-> Hydroxypyruvate + NADH + H+  (cytosol)
   Genes: pdt:Prede_0543

2. Phosphoglycerate Dehydrogenase, EC 1.1.1.95
   NAD + 3-Phosphoglycerate <-> 3-Phosphonooxypyruvate + NADH + H+  (cytosol)
   Genes: pdt:Prede_0569

3. 3Php Transaminase, EC 2.6.1.52
   2-Oxoglutarate + phosphoserine <-> L-Glutamate + 3-Phosphonooxypyruvate  (cytosol)
   Genes: pdt:Prede_0570

4. Creatine amidinohydrolase, EC 3.5.3.3
   Creatine + H2O -> Urea + Sarcosine  (cytosol)
   Genes: rsk:RSKD131_0051

5. R09800, EC 3.5.4.44
   Ectoine + H2O <-> (2S)-2-acetamido-4-aminobutanoate  (cytosol)
   Genes: hadh:FRZ61_08310 or pci:PCH70_18590

6. L-O-Phosphoserine phosphohydrolase, EC 3.1.3.3
   phosphoserine + H2O -> Phosphate + L-Serine  (cytosol)
   Genes: pdt:Prede_0517

7. L-Serine Ammonia-Lyase, EC 4.2.1.13, 4.3.1.17, 4.3.1.19
   L-Serine -> NH3 + Pyruvate  (cytosol)
   Genes: pdt:Prede_0918

8. Cdp-Diacylglycerol:L-Serine 3-Phosphatidyltransferase, EC 2.7.8.8
   CDP-diacylglycerol + L-Serine <-> ps_BS + CMP + H+  (cytosol)
   Genes: pdt:Prede_0382 or sand:H3309_10545

9. Tryptophan Synthase, EC 4.2.1.20
   L-Serine + Indoleglycerol phosphate <-> H2O + L-Tryptophan + Glyceraldehyde3-phosphate  (cytosol)
   Genes: pdt:Prede_2064 or pdt:Prede_0429 or pdt:Prede_2063

10. 5,10-Methylenetetrahydrofolate:glycine hydroxymethyltransferase, EC 2.1.2.1
   L-Serine + Tetrahydrofolate <-> H2O + Glycine + 5-10-Methylenetetrahydrofolate  (cytosol)
   Genes: pdt:Prede_0759

11. Glycine-Cleavage Complex (Lipoylprotein), Mitochondrial, EC 1.4.4.2
   Glycine + H+ + Lipoylprotein <-> CO2 + S-Aminomethyldihydrolipoylprotein  (cytosol)
   Genes: pdt:Prede_1943 or pdt:Prede_1944

12. S-Aminomethyldihydrolipoylprotein:(6S)-Tetrahydrofolate Aminomethyltransferase (Ammonia-Forming), EC 2.1.2.10
   S-Aminomethyldihydrolipoylprotein + Tetrahydrofolate <-> 5-10-Methylenetetrahydrofolate + Dihydrolipolprotein + NH3  (cytosol)
   Genes: pdt:Prede_1941

13. dihydrolipoylprotein:NAD+ oxidoreductase, EC 1.8.1.4
   NAD + Dihydrolipolprotein <-> Lipoylprotein + NADH + H+  (cytosol)
   Genes: pdt:Prede_1945

14. Rxn0-5234.M.Chlamyexp.L-Allo-Threonine, EC 4.1.2.48, 4.1.2.49, 4.1.2.5
   L-Allothreonine <-> Glycine + Acetaldehyde  (cytosol)
   Genes: pdt:Prede_0148

15. Threonine Aldolase, EC 4.1.2.5
   L-Threonine <-> Glycine + Acetaldehyde  (cytosol)
   Genes: pdt:Prede_0148

16. Homoserine Dehydrogenase, EC 1.1.1.3
   L-Homoserine + NAD <-> NADH + H+ + L-Aspartate4-semialdehyde  (cytosol)
   Genes: pdt:Prede_2299

17. Aspartate-Semialdehyde Dehydrogenase, EC 1.2.1.11
   4-Phospho-L-aspartate + NADPH + H+ <-> L-Aspartate4-semialdehyde + NADP + Phosphate  (cytosol)
   Genes: kci:CKCE_0405 or pdt:Prede_1060

18. Homoserine Dehydrogenase, EC 1.1.1.3
   NADP + L-Homoserine <-> NADPH + H+ + L-Aspartate4-semialdehyde  (cytosol)
   Genes: pdt:Prede_2299

19. Aspartate Kinase, EC 2.7.2.4
   ATP + L-Aspartate <-> ADP + 4-Phospho-L-aspartate  (cytosol)
   Genes: pdt:Prede_2299 or pdt:Prede_0596

20. O-Phospho-L-homoserine phospho-lyase (adding water), EC 4.2.3.1, 4.2.99.2
   O-Phospho-L-homoserine + H2O -> Phosphate + L-Threonine  (cytosol)
   Genes: pdt:Prede_2297

Genes: pdt:Prede_0543, pdt:Prede_1941, pdt:Prede_0918, pdt:Prede_0382, sand:H3309_10545, pdt:Prede_1945, pdt:Prede_0569, rsk:RSKD131_0051, kci:CKCE_0405, pdt:Prede_1060, hadh:FRZ61_08310, pci:PCH70_18590, pdt:Prede_2064, pdt:Prede_0429, pdt:Prede_2063, pdt:Prede_1943, pdt:Prede_1944, pdt:Prede_0517, pdt:Prede_2299, pdt:Prede_0596, pdt:Prede_0759, pdt:Prede_2297, pdt:Prede_0148, pdt:Prede_0570

Subsystem: Glycine, serine and threonine metabolism